A KEGG organism pathway
Organism: Enterococcus faecalis 7L76 (Prokaryotes > Bacteria > Bacilli > Enterococcus)
Projected from a reference pathway through KEGG orthologs, so not all of it need apply to this organism.

[Genes]
- ENT_18930: protein translocase subunit secE/sec61 gamma [K03073]
- ENT_17940: protein translocase, SecG subunit [K03075]
- ENT_21910: protein translocase subunit yajC [K03210]
- ENT_11790: protein translocase subunit secA [K03070; EC 7.4.2.8]
- ENT_11070: signal recognition particle subunit FFH/SRP54 (srp54) [K03106; EC 3.6.5.4]
- ENT_31210: Bacterial signal recognition particle RNA [K01983]
- ENT_28420: signal recognition particle-docking protein FtsY [K03110]
- ENT_22390: signal peptidase I, bacterial type [K03100; EC 3.4.21.89]
- ENT_28190: signal peptidase I, bacterial type [K03100; EC 3.4.21.89]
- ENT_11310: signal peptidase II . Aspartic peptidase. MEROPS family A08 [K03101; EC 3.4.23.36]

The pathway described above: Protein export - Enterococcus faecalis 7L76
KEGG pathway ene03060
Class: Genetic Information Processing > Folding, sorting and degradation
